A KEGG organism pathway
Organism: Bifidobacterium longum subsp. longum JDM301 (Prokaryotes > Bacteria > Actinomycetota > Bifidobacterium)
Derived from the reference map by orthology, which does not show that the pathway is active here.

## Reaction sequence 1
1) L-Glutamine => Carbamoyl phosphate. 2 ATP + L-Glutamine + HCO3- + H2O <=> 2 ADP + Orthophosphate + L-Glutamate + Carbamoyl phosphate (R00575, EC 6.3.5.5). Catalysed by carbamoyl-phosphate synthase large subunit: BLJ_1405; carbamoyl-phosphate synthase small subunit: BLJ_1406.
2) Carbamoyl phosphate => N-Carbamoyl-L-aspartate. Carbamoyl phosphate + L-Aspartate <=> Orthophosphate + N-Carbamoyl-L-aspartate (R01397, EC 2.1.3.2). Catalysed by aspartate carbamoyltransferase catalytic subunit: pyrB (BLJ_0950); aspartate carbamoyltransferase regulatory subunit: BLJ_0951.
3) N-Carbamoyl-L-aspartate <=> (S)-Dihydroorotate. (S)-Dihydroorotate + H2O <=> N-Carbamoyl-L-aspartate (R01993, EC 3.5.2.3). Catalysed by dihydroorotase: BLJ_0952.
4) (S)-Dihydroorotate <=> Orotate. (S)-Dihydroorotate + Quinone <=> Orotate + Hydroquinone (R01868, EC 1.3.5.2). Catalysed by dihydroorotate dehydrogenase: BLJ_0451. Alternatively: (S)-Dihydroorotate + NAD+ <=> Orotate + H+ + NADH (R01869, EC 1.3.1.14). Catalysed by dihydroorotate dehydrogenase electron transfer subunit: BLJ_0954; dihydroorotate dehydrogenase (NAD+) catalytic subunit: BLJ_0955.
5) Orotate + 5-Phospho-alpha-D-ribose 1-diphosphate <=> Orotidine 5'-phosphate. Orotidine 5'-phosphate + Diphosphate <=> Orotate + 5-Phospho-alpha-D-ribose 1-diphosphate (R01870, EC 2.4.2.10). Catalysed by orotate phosphoribosyltransferase: pyrE (BLJ_0956).
6) Orotidine 5'-phosphate => UMP. Orotidine 5'-phosphate <=> UMP + CO2 (R00965, EC 4.1.1.23). Catalysed by orotidine-5'-phosphate decarboxylase: BLJ_1404, BLJ_0953.

## Reaction sequence 2 (genes listed for only part of it)
1) UDP => dUDP. dUDP + Thioredoxin disulfide + H2O <=> Thioredoxin + UDP (R02018, EC 1.17.4.1). Catalysed by ribonucleoside-diphosphate reductase alpha chain: BLJ_2019; ribonucleoside-diphosphate reductase beta chain: nrdF (BLJ_2018).
2) dUDP <=> dUTP. Reaction R02331. No gene is listed for this step.
3) dUTP => dUMP. dUTP + H2O <=> dUMP + Diphosphate (R02100, EC 3.6.1.23). Catalysed by dUTP diphosphatase: BLJ_1164.
4) dUMP => dTMP. dUMP + 5,10-Methylenetetrahydrofolate <=> Dihydrofolate + dTMP (R02101, EC 2.1.1.45). Catalysed by thymidylate synthase: thyA (BLJ_1658).
5) dTMP => dTDP. ATP + dTMP <=> ADP + dTDP (R02094, EC 2.7.4.9). Catalysed by dTMP kinase: BLJ_0156.
6) dTDP <=> dTTP. Reaction R02093. No gene is listed for this step.

## Reaction sequence 3 (genes listed for only part of it)
1) UMP <=> UDP. ATP + UMP <=> ADP + UDP (R00158, EC 2.7.4.22). Catalysed by uridylate kinase: BLJ_1101.
2) UDP <=> UTP. Reaction R00156. No gene is listed for this step.
3) UTP => CTP. ATP + UTP + Ammonia <=> ADP + Orthophosphate + CTP (R00571, EC 6.3.4.2). Catalysed by CTP synthase: pyrG (BLJ_0877). Alternatively: ATP + UTP + L-Glutamine + H2O <=> ADP + Orthophosphate + CTP + L-Glutamate (R00573, EC 6.3.4.2). Catalysed by CTP synthase: pyrG.
4) CTP <=> CDP. Reaction R00570. No gene is listed for this step.

## Further reactions
  Uracil => UMP. UMP + Diphosphate <=> Uracil + 5-Phospho-alpha-D-ribose 1-diphosphate (R00966, EC 2.4.2.9). Catalysed by uracil phosphoribosyltransferase: upp (BLJ_1859).
  UMP => Uridine. UMP + H2O <=> Uridine + Orthophosphate (R00963, EC 3.1.3.5). Catalysed by 5'-nucleotidase: BLJ_1449.
  dUMP => dUDP. ATP + dUMP <=> ADP + dUDP (R02098, EC 2.7.4.9). Catalysed by dTMP kinase: BLJ_0156.
  dUMP => Deoxyuridine. dUMP + H2O <=> Deoxyuridine + Orthophosphate (R02102, EC 3.1.3.5). Catalysed by 5'-nucleotidase: BLJ_1449.
  dTMP => Thymidine. dTMP + H2O <=> Thymidine + Orthophosphate (R01569, EC 3.1.3.5). Catalysed by 5'-nucleotidase: BLJ_1449.
  dTTP => dTMP. dTTP + H2O <=> dTMP + Diphosphate (R11323, EC 3.6.1.-). Catalysed by nucleoside triphosphate pyrophosphatase: BLJ_1840.
  UTP => UMP. UTP + H2O <=> UMP + Diphosphate (R00662, EC 3.6.1.-). Catalysed by nucleoside triphosphate pyrophosphatase: BLJ_1840.
  UTP => dUTP. UTP + Formate <=> dUTP + CO2 + H2O (R11635, EC 1.1.98.6). Catalysed by ribonucleoside-triphosphate reductase (formate): BLJ_1544.
  CTP => CMP. CTP + H2O <=> CMP + Diphosphate (R00515, EC 3.6.1.-). Catalysed by nucleoside triphosphate pyrophosphatase: BLJ_1840.
  Cytosine => Uracil. Cytosine + H2O <=> Uracil + Ammonia (R00974, EC 3.5.4.1). Catalysed by cytosine/creatinine deaminase: BLJ_1464.
  CMP => Cytidine. CMP + H2O <=> Cytidine + Orthophosphate (R00511, EC 3.1.3.5). Catalysed by 5'-nucleotidase: BLJ_1449.
  CDP => dCDP. dCDP + Thioredoxin disulfide + H2O <=> Thioredoxin + CDP (R02024, EC 1.17.4.1). Catalysed by ribonucleoside-diphosphate reductase alpha chain: BLJ_2019; ribonucleoside-diphosphate reductase beta chain: nrdF.
  dCMP => Deoxycytidine. dCMP + H2O <=> Deoxycytidine + Orthophosphate (R01664, EC 3.1.3.5). Catalysed by 5'-nucleotidase: BLJ_1449.
  Deoxycytidine => Deoxyuridine. Deoxycytidine + H2O <=> Deoxyuridine + Ammonia (R02485, EC 3.5.4.5). Catalysed by cytidine deaminase: BLJ_0862.
  dCTP => dUTP. dCTP + H2O <=> dUTP + Ammonia (R02325, EC 3.5.4.13). Catalysed by dCTP deaminase: dcd (BLJ_2008).
  Cytidine => Uridine. Cytidine + H2O <=> Uridine + Ammonia (R01878, EC 3.5.4.5). Catalysed by cytidine deaminase: BLJ_0862.
  CTP => dCTP. CTP + Formate <=> dCTP + CO2 + H2O (R11636, EC 1.1.98.6). Catalysed by ribonucleoside-triphosphate reductase (formate): BLJ_1544.
  5-Methylcytosine => Thymine. 5-Methylcytosine + H2O <=> Thymine + Ammonia (R01411, EC 3.5.4.1). Catalysed by cytosine/creatinine deaminase: BLJ_1464.

## Compounds on the reference map, across all species
UDP; DNA; RNA; CMP; CTP; L-Glutamine; UTP; Urea; beta-Alanine; UMP; Uracil; CDP; 5-Phospho-alpha-D-ribose 1-diphosphate; Carbamoyl phosphate; Thymine; Thymidine; 3-Oxopropanoate; dCMP; Orotate; Uridine; (S)-Dihydroorotate; dTDP; dTMP; dUMP; Cytosine; Malonate; 5,6-Dihydrouracil; N-Carbamoyl-L-aspartate; dCTP; dTTP; dUTP; Cytidine; Deoxyuridine; 2-Deoxy-D-ribose 1-phosphate; dCDP; Barbiturate; Deoxycytidine; 3',5'-Cyclic CMP; 3-Hydroxypropanoate; Orotidine 5'-phosphate; Pseudouridine 5'-phosphate; (R)-3-Amino-2-methylpropanoate; dUDP; 3'-UMP; Carbamate; Pseudouridine; Methylmalonate; 2',3'-Cyclic CMP; 2',3'-Cyclic UMP; 5-Methylcytosine; 3-Ureidopropionate; 5-Hydroxymethyldeoxycytidylate; 5-Methylbarbiturate; 3'-CMP; P1,P4-Bis(5'-uridyl) tetraphosphate; 2'-Deoxy-5-hydroxymethylcytidine-5'-diphosphate; 2'-Deoxy-5-hydroxymethylcytidine-5'-triphosphate; 3-Oxo-3-ureidopropanoate; (Z)-3-Ureidoacrylate peracid; (Z)-3-Peroxyaminoacrylate; Aminoacrylate; Ureidoacrylate; 3-Oxo-3-ureidoisobutyrate; (R)-5,6-Dihydrothymine; (R)-3-Ureidoisobutyrate; 3',5'-Cyclic UMP

The pathway described above: Pyrimidine metabolism - Bifidobacterium longum subsp. longum JDM301
KEGG pathway bll00240
Class: Metabolism > Nucleotide metabolism

## Modules complete in this genome
  De novo pyrimidine biosynthesis, glutamine (+ PRPP) => UMP (M00051)

## Related pathways
  Pentose phosphate pathway; Arginine biosynthesis; Alanine, aspartate and glutamate metabolism; Valine, leucine and isoleucine degradation
